One subsystem of A3M17 (sirno/niche_expansion_data), a genome-scale metabolic model of an organism or community that the file does not name: 8 reactions and 9 genes.
The model file names no subsystems; reactions are grouped by the subsystem or pathway that their identifiers have in BiGG, VMH, KEGG or MetaCyc, so a group may be only a fragment of its pathway.

1. 4 hydroxyphenylacetate 3 monooxygenase FADH2, EC 1.14.14.9
   Flavin adenine dinucleotide reduced + O2 + 4-Hydroxyphenylacetate => Flavin adenine dinucleotide oxidized + H2O + 3-4-Dihydroxyphenylacetate  (cytosol)
   Genes: SEED_fig_6666666_289164_peg_3921

2. 3 4 dihydroxyphenylacetate 2 3 dioxygenase, EC 1.13.11.15
   O2 + 3-4-Dihydroxyphenylacetate => H+ + 2-Hydroxy-5-carboxymethylmuconate-Semialdehyde  (cytosol)
   Genes: SEED_fig_6666666_289164_peg_2469

3. 4 carboxy 2 hydroxymuconate 6 semialdehyde dehydrogenase, EC 1.2.1.60
   H2O + Nicotinamide adenine dinucleotide + 2-Hydroxy-5-carboxymethylmuconate-Semialdehyde => 2 H+ + Nicotinamide adenine dinucleotide - reduced + 5-Carboxymethyl-2-hydroxymuconate  (cytosol)
   Genes: SEED_fig_6666666_289164_peg_2470

4. 5 carboxymethyl 2 hydroxymuconate delta isomerase, EC 5.3.3.10
   5-Carboxymethyl-2-hydroxymuconate => 5-Carboxy-2-oxohept-3-enedioate  (cytosol)
   Genes: SEED_fig_6666666_289164_peg_2471

5. 5 carboxy 2 oxohept 3 enedioate decarboxylation
   H+ + 5-Carboxy-2-oxohept-3-enedioate => CO2 + 2-Hydroxyhepta-2-4-dienedioate  (cytosol)
   Genes: SEED_fig_6666666_289164_peg_3544

6. 2hh24dd hydratase
   H2O + 2-Hydroxyhepta-2-4-dienedioate => 4-Hydroxy-2-ketopimelate  (cytosol)
   Genes: SEED_fig_6666666_289164_peg_2466

7. 4h2kpi Lyase, EC 4.1.2.52
   4-Hydroxy-2-ketopimelate => Pyruvate + Succinic semialdehyde  (cytosol)
   Genes: SEED_fig_6666666_289164_peg_3883

8. 4 hydroxyphenylacetate 3 monooxygenase nadh, EC 1.14.14.9
   H+ + Nicotinamide adenine dinucleotide - reduced + O2 + 4-Hydroxyphenylacetate => H2O + Nicotinamide adenine dinucleotide + 3-4-Dihydroxyphenylacetate  (cytosol)
   Genes: SEED_fig_6666666_289164_peg_3021 or SEED_fig_6666666_289164_peg_3105 or SEED_fig_6666666_289164_peg_3921

Genes: SEED_fig_6666666_289164_peg_2466, SEED_fig_6666666_289164_peg_3883, SEED_fig_6666666_289164_peg_3921, SEED_fig_6666666_289164_peg_2470, SEED_fig_6666666_289164_peg_2471, SEED_fig_6666666_289164_peg_2469, SEED_fig_6666666_289164_peg_3021, SEED_fig_6666666_289164_peg_3105, SEED_fig_6666666_289164_peg_3544

Subsystem: 4 hydroxyphenylacetate catabolism